Transport, Outer Membrane Porin in Achromobacter xylosoxidans
Subsystem of Achromobacter xylosoxidans GCA_001299115.1 (cristalzucsd/Achromobacter_xylosoxidans), a genome-scale metabolic model of Achromobacter xylosoxidans. It holds 92 reactions and 38 genes.
The model file names no subsystems; reactions are grouped by the subsystem or pathway that their identifiers have in BiGG, VMH, KEGG or MetaCyc, so a group may be only a fragment of its pathway.

1. Meso-2,6-Diaminoheptanedioate transport via diffusion (extracellular to periplasm)
   Meso-2,6-Diaminoheptanedioate [extracellular] <-> Meso-2,6-Diaminoheptanedioate [periplasm]
   Genes: G_CUJ48026__46__1

2. Acetate transport via diffusion (extracellular to periplasm)
   Acetate [extracellular] <-> Acetate [periplasm]
   Genes: G_CUJ09794__46__1

3. L-glutamate transport via diffusion (extracellular to periplasm)
   L-Glutamate [extracellular] <-> L-Glutamate [periplasm]

4. Glycine transport via diffusion (extracellular to periplasm)
   Glycine [extracellular] <-> Glycine [periplasm]

5. Glycerol transport via diffusion (extracellular to periplasm)
   Glycerol [extracellular] <-> Glycerol [periplasm]

6. Proton transport via diffusion (extracellular to periplasm)
   H+ [extracellular] <-> H+ [periplasm]

7. H2O transport via diffusion (extracellular to periplasm)
   H2O [extracellular] <-> H2O [periplasm]

8. D-galactonate transport via diffusion (extracellular to periplasm)
   D-Galactonate [extracellular] <-> D-Galactonate [periplasm]
   Genes: G_CUJ18608__46__1 or G_CUI58547__46__1 or G_CUI32421__46__1 or G_CUI44075__46__1

9. D-glucosamine transport via diffusion (extracellular to periplasm)
   D-Glucosamine [extracellular] <-> D-Glucosamine [periplasm]

10. Gamma-butyrobetaine transport via diffusion (extracellular to periplasm)
   Gamma-butyrobetaine [extracellular] <-> Gamma-butyrobetaine [periplasm]
   Genes: G_CUJ11170__46__1

11. L-lactate transport via diffusion (extracellular to periplasm)
   L-Lactate [extracellular] <-> L-Lactate [periplasm]

12. L-histidine transport via diffusion (extracellular to periplasm)
   L-Histidine [extracellular] <-> L-Histidine [periplasm]
   Genes: G_CUJ61243__46__1

13. Hexanoate transport via diffusion (extracellular to periplasm)
   Hexanoate (n-C6:0) [extracellular] <-> Hexanoate (n-C6:0) [periplasm]

14. Hypoxanthine transport via diffusion (extracellular to periplasm)
   Hypoxanthine [extracellular] <-> Hypoxanthine [periplasm]

15. L-isoleucine transport via diffusion (extracellular to periplasm)
   L-Isoleucine [extracellular] <-> L-Isoleucine [periplasm]

16. Inositol transport via diffusion (extracellular to periplasm)
   Myo-Inositol [extracellular] <-> Myo-Inositol [periplasm]
   Genes: G_CUJ61165__46__1

17. Potassium transport via diffusion (extracellular to periplasm)
   Potassium [extracellular] <-> Potassium [periplasm]

18. D-gluconate transport via diffusion (extracellular to periplasm)
   D-Gluconate [extracellular] <-> D-Gluconate [periplasm]

19. L-glutamine transport via diffusion (extracellular to periplasm)
   L-Glutamine [extracellular] <-> L-Glutamine [periplasm]

20. Oxygen transport via diffusion (extracellular to periplasm)
   O2 [extracellular] <-> O2 [periplasm]

21. L-aspartate transport via diffusion (extracellular to periplasm)
   L-Aspartate [extracellular] <-> L-Aspartate [periplasm]

22. L-phenylalanine transport via diffusion (extracellular to periplasm)
   L-Phenylalanine [extracellular] <-> L-Phenylalanine [periplasm]

23. Phosphate transport via diffusion (extracellular to periplasm)
   Phosphate [extracellular] <-> Phosphate [periplasm]

24. L-lysine transport via diffusion (extracellular to periplasm)
   L-Lysine [extracellular] <-> L-Lysine [periplasm]

25. D-fructose transport via diffusion (extracellular to periplasm)
   D-Fructose [extracellular] <-> D-Fructose [periplasm]

26. Fumarate transport via diffusion (extracellular to periplasm)
   Fumarate [extracellular] <-> Fumarate [periplasm]

27. Iron (II) transport via diffusion (extracellular to periplasm)
   Fe2+ [extracellular] <-> Fe2+ [periplasm]
   Genes: G_CUI25997__46__1 or G_CUJ06636__46__1

28. Nitrite transport via diffusion (extracellular to periplasm)
   Nitrite [extracellular] <-> Nitrite [periplasm]
   Genes: G_CUJ36507__46__1 or G_CUJ36535__46__1

29. Pantothenate transport via diffusion (extracellular to periplasm)
   (R)-Pantothenate [extracellular] <-> (R)-Pantothenate [periplasm]

30. Urea transport via diffusion (extracellular to periplasm)
   Urea [extracellular] <-> Urea [periplasm]

31. L-valine transport via diffusion (extracellular to periplasm)
   L-Valine [extracellular] <-> L-Valine [periplasm]

32. Phosphonate transport via diffusion (extracellular to periplasm)
   Phosphonate [extracellular] <-> Phosphonate [periplasm]
   Genes: G_CUI34317__46__1

33. L-serine transport via diffusion (extracellular to periplasm)
   L-Serine [extracellular] <-> L-Serine [periplasm]

34. Nitric oxide transport via diffusion (extracellular to periplasm)
   Nitric oxide [extracellular] <-> Nitric oxide [periplasm]

35. Nitrious oxide transport via diffusion (extracellular to periplasm)
   Nitrous oxide [extracellular] <-> Nitrous oxide [periplasm]

36. Phenethylamine transport via diffusion (extracellular to periplasm)
   Phenethylamine [extracellular] <-> Phenethylamine [periplasm]

37. Sulfite transport via diffusion (extracellular to periplasm)
   Sulfite [extracellular] <-> Sulfite [periplasm]
   Genes: G_CUI74433__46__1

38. Sulfate transport via diffusion (extracellular to periplasm)
   Sulfate [extracellular] <-> Sulfate [periplasm]

39. Succinate transport via diffusion (extracellular to periplasm)
   Succinate [extracellular] <-> Succinate [periplasm]

40. Citrate transport via diffusion (extracellular to periplasm)
   Citrate [extracellular] <-> Citrate [periplasm]
   Genes: G_CUJ02660__46__1

41. L-methionine transport via diffusion (extracellular to periplasm)
   L-Methionine [extracellular] <-> L-Methionine [periplasm]

42. Molybdate transport via diffusion (extracellular to periplasm)
   Molybdate [extracellular] <-> Molybdate [periplasm]
   Genes: G_CUI69910__46__1

43. Nickel transport via diffusion (extracellular to periplasm)
   Nickel [extracellular] <-> Nickel [periplasm]

44. Nicotinic acid transport via diffusion (extracellular to periplasm)
   Nicotinate [extracellular] <-> Nicotinate [periplasm]

45. Ammonia transport via diffusion (extracellular to periplasm)
   Ammonium [extracellular] <-> Ammonium [periplasm]

46. Hydrogen peroxide transport via diffusion (external)
   Hydrogen peroxide [extracellular] <-> Hydrogen peroxide [periplasm]

47. Adenine transport via diffusion (extracellular to periplasm)
   Adenine [extracellular] <-> Adenine [periplasm]
   Genes: G_CUI65422__46__1

48. L-alanine transport via diffusion (extracellular to periplasm)
   L-Alanine [extracellular] <-> L-Alanine [periplasm]

49. L-arabinose transport via diffusion (extracellular to periplasm)
   L-Arabinose [extracellular] <-> L-Arabinose [periplasm]
   Genes: G_CUJ05692__46__1

50. L-ascorbate transport via diffusion (extracellular to periplasm)
   L-Ascorbate [extracellular] <-> L-Ascorbate [periplasm]

51. Butyrate transport via diffusion (extracellular to periplasm)
   Butyrate (n-C4:0) [extracellular] <-> Butyrate (n-C4:0) [periplasm]

52. Iron (III) transport via diffusion (extracellular to periplasm)
   Iron (Fe3+) [extracellular] <-> Iron (Fe3+) [periplasm]

53. Magnesium (Mg+2) transport via diffusion (extracellular to periplasm)
   Magnesium [extracellular] <-> Magnesium [periplasm]
   Genes: G_CUI50403__46__1

54. Zinc (Zn+2) transport via diffusion (extracellular to periplasm)
   Zinc [extracellular] <-> Zinc [periplasm]

55. Cadmium (Cd+2) transport via diffusion (extracellular to periplasm)
   Cadmium [extracellular] <-> Cadmium [periplasm]
   Genes: G_CUI57598__46__1

56. CO2 transport via diffusion (extracellular to periplasm)
   CO2 [extracellular] <-> CO2 [periplasm]

57. Cobalt (Co+2) transport via diffusion (extracellular to periplasm)
   Co2+ [extracellular] <-> Co2+ [periplasm]

58. Cytosine transport via diffusion (extracellular to periplasm)
   Cytosine [extracellular] <-> Cytosine [periplasm]

59. Xanthosine transport via diffusion (extracellular to periplasm)
   Xanthosine [extracellular] <-> Xanthosine [periplasm]
   Genes: G_CUJ52037__46__1

60. L-cysteine transport via diffusion (extracellular to periplasm)
   L-Cysteine [extracellular] <-> L-Cysteine [periplasm]

61. H2s transport via diffusion (extracellular to periplasm)
   Hydrogen sulfide [extracellular] <-> Hydrogen sulfide [periplasm]

62. CMP transport via diffusion (extracellular to periplasm)
   CMP [extracellular] <-> CMP [periplasm]
   Genes: G_CUI69300__46__1 or G_CUJ37070__46__1 or G_CUI72692__46__1 or G_CUJ57338__46__1

63. Copper (Cu+2) transport via diffusion (extracellular to periplasm)
   Copper [extracellular] <-> Copper [periplasm]

64. Chloride (Cl-1) transport via diffusion (extracellular to periplasm)
   Chloride [extracellular] <-> Chloride [periplasm]

65. Manganese (Mn+2) transport via diffusion (extracellular to periplasm)
   Manganese [extracellular] <-> Manganese [periplasm]

66. O-Acetyl-L-serine transport via diffusion (extracellular to periplasm)
   O-Acetyl-L-serine [extracellular] <-> O-Acetyl-L-serine [periplasm]
   Genes: G_CUJ06955__46__1 or G_CUJ72775__46__1

67. Malate transport via diffusion (extracellular to periplasm)
   L-Malate [extracellular] <-> L-Malate [periplasm]

68. Thiamine transport via diffusion (extracellular to periplasm)
   Thiamin [extracellular] <-> Thiamin [periplasm]

69. L-proline transport via diffusion (extracellular to periplasm)
   L-Proline [extracellular] <-> L-Proline [periplasm]

70. L-asparagine transport via diffusion (extracellular to periplasm)
   L-Asparagine [extracellular] <-> L-Asparagine [periplasm]

71. Calcium (Ca+2) transport via diffusion (extracellular to periplasm), EC 3.6.3.8
   Calcium [extracellular] <-> Calcium [periplasm]

72. D-Malate transport via diffusion (extracellular to periplasm)
   D-Malate [extracellular] <-> D-Malate [periplasm]

73. Methanol transport via diffusion (extracellular to periplasm)
   Methanol [extracellular] <-> Methanol [periplasm]

74. Biotin transport via diffusion (extracellular to periplasm)
   Biotin [extracellular] <-> Biotin [periplasm]
   Genes: G_CUJ71807__46__1

75. Pyridoxal transport via diffusion (extracellular)
   Pyridoxal [extracellular] <-> Pyridoxal [periplasm]

76. Quinate transport via diffusion (extracellular to periplasm)
   Quinate [extracellular] <-> Quinate [periplasm]
   Genes: G_CUJ41978__46__1

77. Nitrate transport via diffusion (extracellular to periplasm)
   Nitrate [extracellular] <-> Nitrate [periplasm]

78. Allantoin transport via diffusion (extracellular to periplasm)
   Allantoin [extracellular] <-> Allantoin [periplasm]

79. Ornithine transport via diffusion (extracellular to periplasm)
   Ornithine [extracellular] <-> Ornithine [periplasm]

80. (S)-Propane-1,2-diol transport via diffusion (extracellular to periplasm)
   (S)-Propane-1,2-diol [extracellular] <-> (S)-Propane-1,2-diol [periplasm]

81. Alpha-ketoglutarate transport via diffusion (extracellular to periplasm)
   2-Oxoglutarate [extracellular] <-> 2-Oxoglutarate [periplasm]

82. Propionate transport via diffusion
   Propionate (n-C3:0) [extracellular] <-> Propionate (n-C3:0) [periplasm]

83. L-threonine transport via diffusion (extracellular to periplasm)
   L-Threonine [extracellular] <-> L-Threonine [periplasm]

84. Acetoacetate transport via diffusion (extracellular to periplasm)
   Acetoacetate [extracellular] <-> Acetoacetate [periplasm]

85. Pyruvate transport via diffusion (extracellular to periplasm)
   Pyruvate [extracellular] <-> Pyruvate [periplasm]

86. L-galactonate transport via diffusion (extracellular to periplasm)
   L-Galactonate [extracellular] <-> L-Galactonate [periplasm]
   Genes: G_CUJ52506__46__1

87. Superoxide anion transport via diffusion (extracellular to periplasm)
   Superoxide anion [extracellular] <-> Superoxide anion [periplasm]
   Genes: G_CUI67653__46__1

88. Tungstate transport via diffusion (extracellular to periplasm)
   Tungstate [extracellular] <-> Tungstate [periplasm]
   Genes: G_CUJ54680__46__1

89. D-tartrate transport via diffusion (extracellular to periplasm)
   D-tartrate [extracellular] <-> D-tartrate [periplasm]
   Genes: G_CUI66437__46__1

90. Tetracycline transport via diffusion (extracellular to periplasm)
   Tetracycline [extracellular] <-> Tetracycline [periplasm]
   Genes: G_CUI62623__46__1

91. D-methionine transport via diffusion (extracellular to periplasm)
   D-Methionine [extracellular] <-> D-Methionine [periplasm]
   Genes: G_CUJ45988__46__1 or G_CUJ74138__46__1

92. Sodium transport via diffusion (extracellular to periplasm)
   Sodium [extracellular] <-> Sodium [periplasm]
   Genes: G_CUI68809__46__1

Genes: G_CUJ48026__46__1, G_CUJ09794__46__1, G_CUJ18608__46__1, G_CUI58547__46__1, G_CUI32421__46__1, G_CUI44075__46__1, G_CUJ11170__46__1, G_CUJ61243__46__1, G_CUJ61165__46__1, G_CUI25997__46__1, G_CUJ06636__46__1, G_CUJ36507__46__1, G_CUJ36535__46__1, G_CUI34317__46__1, G_CUI74433__46__1, G_CUJ02660__46__1, G_CUI69910__46__1, G_CUI65422__46__1, G_CUJ05692__46__1, G_CUI50403__46__1, G_CUI57598__46__1, G_CUJ52037__46__1, G_CUI69300__46__1, G_CUJ37070__46__1, G_CUI72692__46__1, G_CUJ57338__46__1, G_CUJ06955__46__1, G_CUJ72775__46__1, G_CUJ71807__46__1, G_CUJ41978__46__1, G_CUJ52506__46__1, G_CUI67653__46__1, G_CUJ54680__46__1, G_CUI66437__46__1, G_CUI62623__46__1, G_CUJ45988__46__1, G_CUJ74138__46__1, G_CUI68809__46__1